# Ether lipid metabolism - Mycobacterium tuberculosis Erdman = ATCC 35801
KEGG pathway mtn00565
Organism: Mycobacterium tuberculosis Erdman = ATCC 35801 (Prokaryotes > Bacteria > Actinomycetota > Mycobacterium)
Projected from a reference pathway through KEGG orthologs, so not all of it need apply to this organism.
Class: Metabolism > Lipid metabolism

## Reactions
O-1-Alk-1-enyl-2-acyl-sn-glycero-3-phosphoethanolamine => 1-Alkenyl-2-acylglycerol. O-1-Alk-1-enyl-2-acyl-sn-glycero-3-phosphoethanolamine + H2O <=> 1-Alkenyl-2-acylglycerol + Ethanolamine phosphate (R07381, EC 3.1.4.3). Catalysed by phospholipase C: plcC (ERDMAN_2579), plcB (ERDMAN_2580), plcA (ERDMAN_2581), ERDMAN_1935.
Acylglycerone phosphate => O-Alkylglycerone phosphate. Acylglycerone phosphate + Long-chain alcohol <=> O-Alkylglycerone phosphate + Long-chain acid anion (R04311, EC 2.5.1.26). Catalysed by alkyldihydroxyacetonephosphate synthase: agpS (ERDMAN_3403), ERDMAN_2476.
